One subsystem of BOFsensitivity_HTf1 (jdtibochab/sensitivityAnalysis), a genome-scale metabolic model of an organism or community that the file does not name: 28 reactions and 27 genes.

1. dihydrolipoyl dehydrogenase, EC 1.8.1.4
   Dihydrolipolprotein + NAD+ → H+ + Lipoylprotein + NADH  (mitochondria)
   Genes: maker_Scaffold_1889-snap-gene-0.22

2. glycine dehydrogenase (decarboxylating), EC 1.4.4.2
   Glycine + Lipoylprotein → S-Aminomethyldihydrolipoylprotein + CO2  (mitochondria)
   Genes: maker_Scaffold_509-augustus-gene-0.133 and maker_Scaffold_859-augustus-gene-0.57

3. Glycolate dehydrogenase, EC 1.1.99.14
   2 Oxidized ferredoxin + Glycolate → 2 Reduced ferredoxin + Glyoxylate + 2 H+  (mitochondria)
   Genes: augustus_masked_Scaffold_47-abinit-gene-0.6 and maker_Scaffold_364-augustus-gene-0.28

4. glycine transaminase, EC 2.6.1.2, 2.6.1.4
   L-Glutamate + Glyoxylate → 2-Oxoglutarate + Glycine  (mitochondria)
   Genes: maker_Scaffold_234-augustus-gene-0.195

5. glycine hydroxymethyltransferase, EC 2.1.2.1
   Glycine + H2O + 5,10-Methylenetetrahydrofolate ⇌ L-Serine + 5,6,7,8-Tetrahydrofolate  (mitochondria)
   Genes: (maker_Scaffold_414-augustus-gene-0.124) or (maker_Scaffold_91-augustus-gene-0.25)

6. serine--glyoxylate aminotransferase, EC 2.6.1.45
   Glyoxylate + L-Serine ⇌ Glycine + Hydroxypyruvate  (mitochondria)
   Genes: maker_Scaffold_482-snap-gene-0.65
   Note: The enzyme has been studied in Chlorella sorokiniana, the glycine to serine conversion was limiting in wild type

7. glycine---tRNA ligase, mitochondria, EC 6.1.1.14
   ATP + Glycine + tRNA(Gly) → AMP + Glycyl-tRNA(Gly) + H+ + Diphosphate  (mitochondria)
   Genes: genemark_Scaffold_1359-abinit-gene-0.9

8. Acetyl-CoA:glycine C-acetyltransferase, EC 2.3.1.29
   Acetyl-CoA + Glycine ⇌ L-2-Amino-3-oxobutanoic acid + CoA + H+  (glyoxysome)
   Genes: maker_Scaffold_649-snap-gene-0.62

9. L-2-amino-3-oxobutanoate decarboxylation (spontaneous), EC 1.1.1.381
   L-2-Amino-3-oxobutanoic acid + H+ → Aminoacetone + CO2  (glyoxysome)
   Note: Reaction from C. reinhardtii

10. amine oxidase, glyoxysomal, EC 1.4.3.4, 1.4.3.6
   Aminoacetone + H+ + H2O + O2 → Hydrogen peroxide + Methylglyoxal + Ammonium  (glyoxysome)
   Genes: (maker_Scaffold_732-augustus-gene-0.46) or (maker_Scaffold_228-augustus-gene-0.53)
   Note: Subcellular localization prediction methods determined that the reaction most likely takes place in the glyoxysome. High gene homology with C. variabilis were determined.

11. ATP:(R)-glycerate 3-phosphotransferase, EC 2.7.1.31
   ATP + (R)-Glycerate → 3-Phospho-D-glycerate + ADP + H+  (chloroplast)
   Genes: augustus_masked_Scaffold_755-abinit-gene-0.7

12. phosphoglycerate dehydrogenase, EC 1.1.1.95
   3-Phospho-D-glycerate + NAD+ → 3-Phosphohydroxypyruvate + H+ + NADH  (chloroplast)
   Genes: maker_Scaffold_469-augustus-gene-0.44
   Note: Subcellular localization prediction methods determined that the reaction most likely takes place in the chloroplast. High gene homology with C. variabilis were determined.

13. phosphoserine aminotransferase, EC 2.6.1.52
   3-Phosphohydroxypyruvate + L-Glutamate → 2-Oxoglutarate + O-Phospho-L-serine  (chloroplast)
   Genes: maker_Scaffold_482-snap-gene-0.65
   Note: Subcellular localization prediction methods determined that the reaction most likely takes place in the chloroplast. High gene homology with C. subellipsoidea C-169 were determined.

14. phosphoserine phosphatase, EC 3.1.3.3
   H2O + O-Phospho-L-serine → Phosphate + L-Serine  (chloroplast)
   Genes: maker_Scaffold_196-augustus-gene-0.109

15. threonine ammonia-lyase (serine), EC 4.3.1.19
   L-Serine ⇌ Ammonium + Pyruvate  (chloroplast)
   Genes: maker_Scaffold_439-snap-gene-0.203

16. glycine---tRNA ligase, EC 6.1.1.14
   ATP + Glycine + tRNA(Gly) → AMP + Glycyl-tRNA(Gly) + Diphosphate  (cytoplasm)
   Genes: genemark_Scaffold_1359-abinit-gene-0.9

17. homoserine kinase, EC 2.7.1.39
   ATP + L-Homoserine → ADP + H+ + O-Phospho-L-homoserine  (chloroplast)
   Genes: maker_Scaffold_188-snap-gene-0.55

18. threonine synthase, EC 4.2.3.1
   H2O + O-Phospho-L-homoserine → Phosphate + L-Threonine  (chloroplast)
   Genes: maker_Scaffold_2324-augustus-gene-0.18

19. threonine aldolase, EC 4.1.2.5
   L-Threonine ⇌ Acetaldehyde + Glycine  (chloroplast)
   Note: Reaction from C. reinhardtii

20. Phosphoglycolate phosphatase, chloroplast, EC 3.1.3.18
   2-Phosphoglycolate + H2O → Glycolate + Phosphate  (chloroplast)
   Genes: maker_Scaffold_64-snap-gene-0.303

21. serine---tRNA ligase, EC 6.1.1.11
   ATP + L-Serine + tRNA(Ser) → AMP + Diphosphate + L-Seryl-tRNA(Ser)  (cytoplasm)
   Genes: (maker_Scaffold_792-snap-gene-0.34) or (maker_Scaffold_238-augustus-gene-0.41)

22. threonine---tRNA ligase, EC 6.1.1.3
   ATP + L-Threonine + tRNA(Thr) → AMP + Diphosphate + L-Threonyl-tRNA(Thr)  (cytoplasm)
   Genes: (maker_Scaffold_1295-snap-gene-0.7) or (maker_Scaffold_568-snap-gene-0.95)

23. threonine---tRNA ligase, mitochondria, EC 6.1.1.3
   ATP + L-Threonine + tRNA(Thr) → AMP + H+ + Diphosphate + L-Threonyl-tRNA(Thr)  (mitochondria)
   Genes: maker_Scaffold_568-snap-gene-0.95

24. serine racemase, EC 5.1.1.18
   L-Serine → ser-D  (cytoplasm)
   Genes: maker_Scaffold_221-snap-gene-0.95
   Note: No references. Subcellular localization prediction methods determined that the reaction most likely takes place in the cytoplasm. High gene homology with C. variabilis were determined. Closed in the default model.

25. D-serine dehydrase, EC 4.3.1.18
   ser-D → Ammonium + Pyruvate  (cytoplasm)
   Genes: (maker_Scaffold_732-augustus-gene-0.46) or (maker_Scaffold_221-snap-gene-0.95)
   Note: No references. Subcellular localization prediction methods determined that the reaction most likely takes place in the cytoplasm. High gene homology with C. variabilis were determined.

26. serine---pyruvate transaminase, EC 2.6.1.51
   Pyruvate + L-Serine ⇌ L-Alanine + Hydroxypyruvate  (cytoplasm)
   Genes: maker_Scaffold_482-snap-gene-0.65
   Note: Subcellular localization prediction methods determined that the reaction most likely takes place in the cytoplasm. High gene homology with C. variabilis were determined. Reaction from C. reinhardtii

27. D-Glycerate:NADP+ 2-oxidoreductase, EC 1.1.1.79, 1.1.1.81
   H+ + Hydroxypyruvate + NADPH → (R)-Glycerate + NADP+  (cytoplasm)
   Genes: maker_Scaffold_234-augustus-gene-0.197
   Note: Husic et al. measured levels of hydroxypyruvate reductase and glyoxylate reductase in C. vulgaris. Husic is not certain about the subcellular localization of the enzyme. Subcellular localization prediction methods also were unable to determine the location of the reaction, so it is placed in the cytoplasm. Gene matches with C. variabilis, C. subellipsoidea, and C. reinhardtii was identified. Reaction from KEGG.

28. glycine:oxygen oxidoreductase, D-amino-acid oxidase, EC 1.4.3.3
   Glycine + H2O + O2 → Glyoxylate + Hydrogen peroxide + Ammonium  (glyoxysome)
   Genes: maker_Scaffold_1512-augustus-gene-0.87
   Note: Enzyme studied in Chlorella vulgaris. Evidence is presented that the catalytic activity for HCN formation is associated with a capacity for catalyzing the oxidation of a wide variety of D-amino acids

Genes: maker_Scaffold_732-augustus-gene-0.46, maker_Scaffold_228-augustus-gene-0.53, maker_Scaffold_1889-snap-gene-0.22, augustus_masked_Scaffold_47-abinit-gene-0.6, maker_Scaffold_364-augustus-gene-0.28, maker_Scaffold_414-augustus-gene-0.124, maker_Scaffold_91-augustus-gene-0.25, maker_Scaffold_649-snap-gene-0.62, maker_Scaffold_234-augustus-gene-0.197, maker_Scaffold_509-augustus-gene-0.133, maker_Scaffold_859-augustus-gene-0.57, augustus_masked_Scaffold_755-abinit-gene-0.7, maker_Scaffold_234-augustus-gene-0.195, genemark_Scaffold_1359-abinit-gene-0.9, maker_Scaffold_188-snap-gene-0.55, maker_Scaffold_64-snap-gene-0.303, maker_Scaffold_469-augustus-gene-0.44, maker_Scaffold_482-snap-gene-0.65, maker_Scaffold_196-augustus-gene-0.109, maker_Scaffold_792-snap-gene-0.34, maker_Scaffold_238-augustus-gene-0.41, maker_Scaffold_439-snap-gene-0.203, maker_Scaffold_2324-augustus-gene-0.18, maker_Scaffold_1295-snap-gene-0.7, maker_Scaffold_568-snap-gene-0.95, maker_Scaffold_221-snap-gene-0.95, maker_Scaffold_1512-augustus-gene-0.87

Subsystem: Glycine, serine and threonine metabolism